Naphthalene degradation in Ligilactobacillus acidipiscis KCTC 13900
Subsystem of Lactobacillus acidipiscis KCTC 13900 (Tjmoutinho/Lactobacillus), a genome-scale metabolic model of Ligilactobacillus acidipiscis KCTC 13900. It holds 7 reactions and 3 genes.
The model file names no subsystems; reactions are grouped by the subsystem or pathway that their identifiers have in BiGG, VMH, KEGG or MetaCyc, so a group may be only a fragment of its pathway.

reaction | equation | compartment | EC | gene rule | PMID
rxn04723_c: rxn04723 | H2O + NAD + 3-Methylsalicylaldehyde <=> NADH + 2 H+ + 3-Methylsalicylate | cytosol | 1.2.1.- | 1046599_._3_._peg_._203 | -
rxn04736_c: (2-naphthyl)methanol:NAD+ oxidoreductase | NAD + (2-Naphthyl)methanol <=> NADH + H+ + 2-Naphthaldehyde | cytosol | 1.1.1.1 | 1046599_._3_._peg_._1998 or 1046599_._3_._peg_._522 | -
rxn04737_c: rxn04737 | H2O + NAD + 2-Naphthaldehyde <=> NADH + 2 H+ + 2-Naphthoic acid | cytosol | 1.2.1.- | 1046599_._3_._peg_._203 | -
rxn02107_c: salicylaldehyde:NAD+ oxidoreductase | H2O + NAD + Salicylaldehyde <=> NADH + 2 H+ + SALC | cytosol | 1.2.1.-, 1.2.1.65 | 1046599_._3_._peg_._203 | -
rxn04726_c: 1-hydroxymethylnaphthalene:NAD+ oxidoreductase | NAD + 1-Naphthalenemethanol <=> NADH + H+ + 1-Naphthaldehyde | cytosol | 1.1.1.1 | 1046599_._3_._peg_._1998 or 1046599_._3_._peg_._522 | -
rxn04727_c: rxn04727 | H2O + NAD + 1-Naphthaldehyde <=> NADH + 2 H+ + 1-Naphthoic acid | cytosol | 1.2.1.- | 1046599_._3_._peg_._203 | -
rxn04744_c: rxn04744 | H2O + NAD + 4-Hydroxymethylsalicylaldehyde <=> NADH + 2 H+ + 4-Hydroxymethylsalicylate | cytosol | 1.2.1.- | 1046599_._3_._peg_._203 | -

Genes: 1046599_._3_._peg_._203, 1046599_._3_._peg_._1998, 1046599_._3_._peg_._522